One subsystem of GCA_009680455.1 (dienerlab/2026_strain_course), a genome-scale metabolic model of an organism or community that the file does not name: 9 reactions and 1 gene.

1. (3R)-3-Hydroxyacyl-CoA:NADP+ oxidoreductase, EC 1.1.1.36
   NADP + (R)-3-Hydroxyacyl-CoA <=> H+ + NADPH + 3-Oxoacyl-CoA  (cytosol)

2. 3_Hydroxybutyryl_CoA_reductase, EC 1.1.1.36
   NAD + M_3_Hydroxybutyryl_CoA <=> 2 H+ + NADH + Acetoacetyl-CoA  (cytosol)
   Genes: WKRD01000006_1_18

3. (R)-3-Hydroxybutanoyl-CoA:NADP+ oxidoreductase, EC 1.1.1.36
   H+ + NADPH + Acetoacetyl-CoA => NADP + (R)-3-Hydroxybutanoyl-CoA  (cytosol)
   Genes: WKRD01000006_1_18

4. (S)-3-Hydroxybutanoyl-CoA:NADP+ oxidoreductase, EC 1.1.1.36
   2 H+ + NADPH + Acetoacetyl-CoA => NADP + 3-Hydroxybutanoyl-CoA  (cytosol)
   Genes: WKRD01000006_1_18

5. (3R)-3-Hydroxyacyl-CoA:NADP+ oxidoreductase, EC 1.1.1.36
   H+ + NADPH + 3-Oxodecanoyl-CoA <=> NADP + (R)-Hydroxydecanoyl-CoA  (cytosol)
   Genes: WKRD01000006_1_18

6. (R)-Hydroxyacyl-CoA:NADP oxidoreductase, EC 1.1.1.36
   H+ + NADPH + 3-Oxododecanoyl-CoA <=> NADP + (R)-3-Hydroxydodecanoyl-CoA  (cytosol)
   Genes: WKRD01000006_1_18

7. (3R)-3-Hydroxyacyl-CoA:NADP+ oxidoreductase, EC 1.1.1.36
   H+ + NADPH + 3-Oxotetradecanoyl-CoA <=> NADP + (R)-3-hydroxytetradecanoyl-coa  (cytosol)
   Genes: WKRD01000006_1_18

8. (3R)-3-Hydroxyacyl-CoA:NADP+ oxidoreductase, EC 1.1.1.36
   H+ + NADPH + 3-Oxohexanoyl-CoA <=> NADP + (R)-Hydroxyhexanoyl-CoA  (cytosol)
   Genes: WKRD01000006_1_18

9. (3R)-3-Hydroxyacyl-CoA:NADP+ oxidoreductase, EC 1.1.1.36
   H+ + NADPH + 3-Oxooctanoyl-CoA <=> NADP + (R)-Hydroxyoctanoyl-CoA  (cytosol)
   Genes: WKRD01000006_1_18

Subsystem: polyhydroxybutanoate biosynthesis